One subsystem of Achromobacter xylosoxidans GCA_001558755.2 (cristalzucsd/Achromobacter_xylosoxidans), a genome-scale metabolic model of Achromobacter xylosoxidans: 3 reactions and 7 genes.
The model file names no subsystems; reactions are grouped by the subsystem or pathway that their identifiers have in BiGG, VMH, KEGG or MetaCyc, so a group may be only a fragment of its pathway.

reaction | equation | compartment | EC | gene rule | PMID
Methylcrotonoyl-CoA carboxylase | ATP + Bicarbonate + 3-Methylbut-2-enoyl-CoA → H+ + ADP + Phosphate + 3-Methylglutaconyl-CoA | cytoplasm | 6.4.1.4 | G_AMG37831__46__1 and G_AMG37830__46__1 | -
Methylglutaconyl-CoA hydratase | H2O + 3-Methylglutaconyl-CoA ⇌ Hydroxymethylglutaryl CoA | cytoplasm | 4.2.1.18 | G_AMG35924__46__1 or G_AMG39169__46__1 | -
2-oxoisovalerate dehydrogenase (acylating; 4-methyl-2-oxopentaoate) | NAD+ + 4-Methyl-2-oxopentanoate + CoA ⇌ NADH + CO2 + Isovaleryl-CoA | cytoplasm | 1.2.1, 1.2.1.25 | G_AMG35776__46__1 and G_AMG35774__46__1 and G_AMG35777__46__1 and G_AMG35776__46__1 | -

Genes: G_AMG37831__46__1, G_AMG37830__46__1, G_AMG35924__46__1, G_AMG39169__46__1, G_AMG35776__46__1, G_AMG35774__46__1, G_AMG35777__46__1

Subsystem: Valine, leucine and isoleucine degradation